# Cardiolipin Biosynthesis CL(18:2(9Z,11Z)/20:4(5Z,8Z,11Z,14Z)/20:4(5Z,8Z,11Z,14Z)/20:4(5Z,8Z,11Z,14Z)) (SMP0216625)

Organism: Homo sapiens
Category: Metabolite Pathway / Metabolic

## Summary
Cardiolipin (CL) is an important component of the inner mitochondrial membrane where it constitutes about 20% of the total lipid composition. It is essential for the optimal function of numerous enzymes that are involved in mitochondrial energy metabolism (Wikipedia). Cardiolipin biosynthesis occurs mainly in the mitochondria, but there also exists an alternative synthesis route for CDP-diacylglycerol that takes place in the endoplasmic reticulum. This second route may supplement this pathway. All membrane-localized enzymes are coloured dark green in the image. First, dihydroxyacetone phosphate (or glycerone phosphate) from glycolysis is used by the cytosolic enzyme glycerol-3-phosphate dehydrogenase [NAD(+)] to synthesize sn-glycerol 3-phosphate. Second, the mitochondrial outer membrane enzyme glycerol-3-phosphate acyltransferase esterifies an acyl-group to the sn-1 position of sn-glycerol 3-phosphate to form 1-acyl-sn-glycerol 3-phosphate (lysophosphatidic acid or LPA). Third, the enzyme 1-acyl-sn-glycerol-3-phosphate acyltransferase converts LPA into phosphatidic acid (PA or 1,2-diacyl-sn-glycerol 3-phosphate) by esterifying an acyl-group to the sn-2 position of the glycerol backbone. PA is then transferred to the inner mitochondrial membrane to continue cardiolipin synthesis. Fourth, magnesium-dependent phosphatidate cytidylyltransferase catalyzes the conversion of PA into CDP-diacylglycerol. Fifth, CDP-diacylglycerol--glycerol-3-phosphate 3-phosphatidyltransferase synthesizes phosphatidylglycerophosphate (PGP). Sixth, phosphatidylglycerophosphatase and protein-tyrosine phosphatase dephosphorylates PGP to form phosphatidylglycerol (PG). Last, cardiolipin synthase catalyzes the synthesis of cardiolipin by transferring a phosphatidyl group from a second CDP-diacylglycerol to PG. It requires a divalent metal cation cofactor.

## References
PMID 16678169, PMID 21173190, PMID 22409430, PMID 16460752, PMID 24549054, PMID 7772607, PMID 14702039, PMID 17974005